Phenylpropanoid biosynthesis in Synechocystis sp. PCC 6803
Subsystem of Path2Models BMID000000142211, a genome-scale metabolic model of Synechocystis sp. PCC 6803. It holds 5 reactions and 2 genes.
The model assigns no subsystems; reactions are grouped by the KEGG pathway of their KEGG reaction, so a group may be only a fragment of its pathway. Arrows are two-way because the pipeline did not curate directions.

1. Donor:hydrogen-peroxide oxidoreductase, EC 1.11.1.21, 1.11.1.7
   4-hydroxycinnamyl alcohol <=> p-hydroxyphenyl lignin  (intracellular)
   Genes: SYNGTS_1399

2. Donor:hydrogen-peroxide oxidoreductase, EC 1.11.1.21, 1.11.1.7
   coniferol <=> guaiacyl lignin  (intracellular)
   Genes: SYNGTS_1399

3. Donor:hydrogen-peroxide oxidoreductase, EC 1.11.1.21, 1.11.1.7
   sinapyl alcohol <=> syringal lignin  (intracellular)
   Genes: SYNGTS_1399

4. beta-D-Glucosyl-2-coumarinate glucohydrolase, EC 3.2.1.21
   H2O + cis-beta-D-glucosyl-2-hydroxycinnamate <=> cis-2-coumarate + D-glucopyranose  (intracellular)
   Genes: SYNGTS_1860

5. R04999
   H2O + coumarin <=> H(+) + cis-2-coumarate  (intracellular)